KBase model GCF_000055785.1: Glycolysis / Gluconeogenesis
Organism: Chromohalobacter israelensis DSM 3043
21 reactions and 34 genes.
The model file names no subsystems; reactions are grouped by the subsystem or pathway that their identifiers have in BiGG, VMH, KEGG or MetaCyc, so a group may be only a fragment of its pathway.

1. ATP:oxaloacetate carboxy-lyase (transphosphorylating;phosphoenolpyruvate-forming) (rxn00247_c0), EC 4.1.1.49
   ATP + Oxaloacetate → ADP + CO2 + Phosphoenolpyruvate  (cytosol)
   Genes: CSAL_RS13450

2. ATP:pyruvate 2-O-phosphotransferase (rxn00148_c0), EC 2.7.1.40
   ATP + Pyruvate ⇌ ADP + Phosphoenolpyruvate + H+  (cytosol)
   Genes: pyk [CSAL_RS07945]

3. 2-phospho-D-glycerate hydro-lyase (phosphoenolpyruvate-forming) (rxn00459_c0), EC 4.2.1.11
   2-Phospho-D-glycerate ⇌ H2O + Phosphoenolpyruvate  (cytosol)
   Genes: eno [CSAL_RS03190]

4. (S)-Lactate:NAD+ oxidoreductase (rxn00499_c0), EC 1.1.1.27
   NAD + L-Lactate ⇌ NADH + Pyruvate + H+  (cytosol)
   Genes: lldD [CSAL_RS02025] and CSAL_RS05505

5. pyruvate:thiamin diphosphate acetaldehydetransferase (decarboxylating) (rxn00011_c0), EC 1.2.4.1, 2.2.1.6, 4.1.1.1
   Pyruvate + TPP + H+ → CO2 + 2-Hydroxyethyl-ThPP  (cytosol)
   Genes: (ilvN [CSAL_RS02565] and CSAL_RS02560) or aceE [CSAL_RS04365]

6. 2-(alpha-Hydroxyethyl)thiamine diphosphate:lipoamide (rxn02342_c0), EC 1.2.4.1
   Lipoamide + 2-Hydroxyethyl-ThPP ⇌ TPP + S-Acetyldihydrolipoamide  (cytosol)
   Genes: aceE [CSAL_RS04365]

7. acetyl-CoA:enzyme N6-(dihydrolipoyl)lysine S-acetyltransferase (rxn01871_c0), EC 2.3.1.12
   Acetyl-CoA + Dihydrolipoamide ⇌ CoA + S-Acetyldihydrolipoamide  (cytosol)
   Genes: aceF [CSAL_RS04370]

8. 2-Phospho-D-glycerate 2,3-phosphomutase (rxn01106_c0), EC 5.4.2.1, 5.4.2.11, 5.4.2.12
   2-Phospho-D-glycerate ⇌ 3-Phosphoglycerate  (cytosol)
   Genes: gpmI [CSAL_RS00235]

9. ATP:3-phospho-D-glycerate 1-phosphotransferase (rxn01100_c0), EC 2.7.2.3
   ATP + 3-Phosphoglycerate ⇌ ADP + 1,3-Bisphospho-D-glycerate  (cytosol)
   Genes: CSAL_RS01860

10. D-Glyceraldehyde-3-phosphate:NAD+ oxidoreductase(phosphorylating) (rxn00781_c0), EC 1.2.1.12, 1.2.1.59
   NAD + Phosphate + Glyceraldehyde3-phosphate ⇌ NADH + H+ + 1,3-Bisphospho-D-glycerate  (cytosol)
   Genes: CSAL_RS07520 and gap [CSAL_RS04815]

11. 3-Phospho-D-glyceroyl phosphate phosphohydrolase (rxn01103_c0), EC 3.6.1.7
   H2O + 1,3-Bisphospho-D-glycerate → Phosphate + H+ + 3-Phosphoglycerate  (cytosol)
   Genes: yccX [CSAL_RS09340]

12. D-Glyceraldehyde-3-phosphate:NADP+ oxidoreductase(phosphorylating) (rxn00782_c0), EC 1.2.1.13, 1.2.1.59
   NADPH + H+ + 1,3-Bisphospho-D-glycerate → NADP + Phosphate + Glyceraldehyde3-phosphate  (cytosol)
   Genes: CSAL_RS07990

13. D-glyceraldehyde-3-phosphate aldose-ketose-isomerase (rxn00747_c0), EC 5.3.1.1
   Glyceraldehyde3-phosphate ⇌ Glycerone-phosphate  (cytosol)
   Genes: tpiA [CSAL_RS15595]

14. Ethanol:NAD+ oxidoreductase (rxn00543_c0), EC 1.1.1.1, 1.1.1.71
   NAD + Ethanol ⇌ NADH + H+ + Acetaldehyde  (cytosol)
   Genes: adhP [CSAL_RS14725] and CSAL_RS03525 and CSAL_RS04255

15. Acetaldehyde:NAD+ oxidoreductase (rxn00506_c0), EC 1.2.1.3, 1.2.1.5
   H2O + NAD + Acetaldehyde → NADH + Acetate + 2 H+  (cytosol)
   Genes: CSAL_RS12480 and CSAL_RS01390 and exaC [CSAL_RS14730] and CSAL_RS03520 and CSAL_RS01745 and CSAL_RS06040 and CSAL_RS05805 and CSAL_RS14395 and CSAL_RS00720 and CSAL_RS08650

16. Acetate:CoA ligase (AMP-forming) (rxn00175_c0), EC 6.2.1.1
   ATP + CoA + Acetate ⇌ PPi + AMP + Acetyl-CoA + H+  (cytosol)
   Genes: acs [CSAL_RS04415]

17. alpha-D-Glucose 1-phosphate 1,6-phosphomutase (rxn00704_c0), EC 5.4.2.2, 5.4.2.5
   Glucose-1-phosphate ⇌ D-glucose-6-phosphate  (cytosol)
   Genes: CSAL_RS15075

18. alpha-D-Glucose 6-phosphate ketol-isomerase (rxn01977_c0), EC 5.1.3.15, 5.3.1.9
   D-glucose-6-phosphate ⇌ beta-D-Glucose 6-phosphate  (cytosol)
   Genes: pgi [CSAL_RS04790] and pgi [CSAL_RS12900]

19. beta-D-Glucose 6-phosphate ketol-isomerase (rxn02380_c0), EC 5.3.1.9
   beta-D-Glucose 6-phosphate ⇌ D-fructose-6-phosphate  (cytosol)
   Genes: pgi [CSAL_RS04790] and pgi [CSAL_RS12900]

20. ATP:beta-D-glucose 6-phosphotransferase (rxn01169_c0), EC 2.7.1.1, 2.7.1.2
   ATP + beta-D-Glucose ⇌ ADP + H+ + beta-D-Glucose 6-phosphate  (cytosol)
   Genes: glk [CSAL_RS04805]

21. D-glucose 1-epimerase (rxn01171_c0), EC 5.1.3.3
   D-Glucose ⇌ beta-D-Glucose  (cytosol)
   Genes: CSAL_RS04800